Wolbachia sp. endosymbiont of Drosophila melanogaster (ModelSEED/ProjectNotebooks): Pentose phosphate pathway
Organism: Wolbachia sp.
5 reactions and 5 genes.
The model file names no subsystems; reactions are grouped by the subsystem or pathway that their identifiers have in BiGG, VMH, KEGG or MetaCyc, so a group may be only a fragment of its pathway.

1. Sedoheptulose-7-phosphate:D-glyceraldehyde-3-phosphate (rxn01200), EC 2.2.1.1
   Glyceraldehyde3-phosphate + Sedoheptulose7-phosphate ⇌ ribose-5-phosphate + D-Xylulose5-phosphate  (cytosol)
   Genes: peg_344

2. ATP:D-ribose-5-phosphate pyrophosphotransferase (rxn00770), EC 2.7.6.1
   ATP + ribose-5-phosphate ⇌ PRPP + AMP  (cytosol)
   Genes: peg_33

3. D-Ribose-5-phosphate ketol-isomerase (rxn00777), EC 5.3.1.6
   ribose-5-phosphate ⇌ D-Ribulose5-phosphate  (cytosol)
   Genes: peg_310

4. D-Ribulose-5-phosphate 3-epimerase (rxn01116), EC 5.1.3.1
   D-Ribulose5-phosphate ⇌ D-Xylulose5-phosphate  (cytosol)
   Genes: peg_636

5. Sedoheptulose-7-phosphate:D-glyceraldehyde-3-phosphate (rxn01333), EC 2.2.1.2
   Glyceraldehyde3-phosphate + Sedoheptulose7-phosphate ⇌ D-Erythrose4-phosphate + D-fructose-6-phosphate  (cytosol)
   Genes: peg_490

Genes: peg_33, peg_310, peg_636, peg_344, peg_490